777.26 (emmamglass/Bacterial_Pathogens_GENRE_Database): beta-Alanine metabolism
Organism: Coxiella burnetii
5 reactions and 6 genes.
The model file names no subsystems; reactions are grouped by the subsystem or pathway that their identifiers have in BiGG, VMH, KEGG or MetaCyc, so a group may be only a fragment of its pathway.
Identifiers like cbu:CBU_0422 are KEGG genes, often of other species, which seem to stand in for this genome's matching genes.

1. L-Aspartate 1-Carboxy-Lyase (Beta-Alanine-Forming), EC 4.1.1.11, 4.1.1.15
   L-Aspartate + H+ -> beta-Alanine + CO2  (cytosol)
   Genes: cbu:CBU_0422 or mpro:BJP34_25730

2. Pantoate:Beta-Alanine Ligase (Amp-Forming), EC 6.3.2.1
   Pantoate + ATP + beta-Alanine -> PPi + AMP + 2 H+ + PAN  (cytosol)
   Genes: cbu:CBU_0423

3. 3-Hydroxypropionyl-CoA hydro-lyase, EC 4.2.1.116, 4.2.1.17
   3-Hydroxypropanoyl-CoA <-> Acrylyl-CoA + H2O  (cytosol)
   Genes: cbu:CBU_0576 or tmc:LMI_2021

4. 3-Oxopropanoate:NAD+ oxidoreductase (decarboxylating,, EC 1.2.1.18, 1.2.1.27
   NAD + CoA + 3-Oxopropanoate <-> NADH + CO2 + Acetyl-CoA  (cytosol)
   Genes: cbu:CBU_0927

5. 3-Oxopropanoate:NADP+ oxidoreductase (decarboxylating,, EC 1.2.1.18
   NADP + CoA + 3-Oxopropanoate <-> NADPH + CO2 + Acetyl-CoA  (cytosol)
   Genes: cbu:CBU_0927

Genes: cbu:CBU_0422, mpro:BJP34_25730, cbu:CBU_0576, tmc:LMI_2021, cbu:CBU_0927, cbu:CBU_0423